One subsystem of YT_bin_6_pep (JianfengLiu1/Biohydrogen_GEMs_iMeta), a genome-scale metabolic model of an organism or community that the file does not name: 4 reactions and 4 genes.
The model file names no subsystems; reactions are grouped by the subsystem or pathway that their identifiers have in BiGG, VMH, KEGG or MetaCyc, so a group may be only a fragment of its pathway.

reaction | equation | compartment | EC | gene rule | PMID
Arabinose reductase | L-Arabinose + H+ + NADPH <=> L Arabinitol + NADP+ | cytosol | 1.1.1.2, 1.1.1.21 | YT_bin_6_GM000377 | -
Beta glucosidase  cellobiose | Cellobiose + H2O => 2 D-Glucose | extracellular space | 3.2.1.21, 3.2.1.74 | YT_bin_6_GM001320 | -
Alpha N arabinofuranosidase | Alpha L Arabinan + 3 H2O => 3 L-Arabinose | extracellular space | - | YT_bin_6_GM000330 | -
Maltodextrin glucosidase  dextrin | Dextrin + 2 H2O => 2 D-Glucose | cytosol | - | YT_bin_6_GM000546 | -

Subsystem: Carbohydrates and related molecules